Organism: Escherichia coli
Category: Metabolic

Summary:
Phospholipids are membrane components in E. coli. The major phospholipids of E. coli are phosphatidylethanolamine, phosphatidylglycerol and cardiolipin. All phospholipids contain sn-glycerol-3-phosphate esterified with fatty acids at the sn-1 and sn-2 positions. The reaction starts from a glycerone phosphate (dihydroxyacetone phosphate) produced in glycolysis. The glycerone phosphate is transformed to a sn-glycerol 3-phosphate (glycerol 3 phosphate) by NADPH driven glycerol-3-phosphate dehydrogenase. Sn-glycerol 3-phosphate is transformed to a 1-acyl-sn-glycerol 3-phosphate(1-oleyl-2-lyso-phosphatidate , 1-palmitoylglycerol 3-phosphate , 1-stearoyl-sn-glycerol 3-phosphate). This can be achieve by a sn-glycerol-3-phosphate 1-0-acyltransferase that interacts either with a long-chain acyl-CoA or with an acyl-[acp]. The 1-acyl-sn-glycerol 3-phosphate is transformed into a 1,2-diacyl-sn-glycerol 3-phosphate through a 1-acylglycerol-3-phosphate O-acyltransferase. This compound is then converted into a CPD-diacylglycerol through a CTP (phosphatidate cytididyltransferase. CPD-diacylglycerol can be transformed either to a L-1-phosphatidylserine or a L-1-phosphatidylglycerol-phosphate through a phosphatidylserine synthase or a phosphatidylglycerophosphate synthase respectively. The L-1-phosphatidylserine transforms into L-1-phosphatidylethanolamine through a phosphatidylserine decarboxylase, o the other hand L-1-phosphatidylglycerol-phosphate gets transformed into a L-1-phosphatidyl-glycerol through a phosphatidylglycerophosphatase. These 2 products combines produce a cardiolipin and a ethanolamine. The L-1 phosphatidyl-glycerol can also interact with cardiolipin synthase resulting in a glycerol and a cardiolipin.

References:
PMID 26443744

Pathway: Phospholipid Biosynthesis CL(15:1(9Z)/15:1(11Z)/18:1(11Z)/20:1(11Z)) (PW761398)